AGORA2 Campylobacter coli 7 1: Glutamate metabolism
Organism: Campylobacter coli 7 1
9 reactions and 12 genes.

reaction | equation | compartment | EC | gene rule | PMID
GLUHL: D-Glutamate hydro-lyase (cyclizing) | D-Glutamate <-> 5-Oxo-D-proline + H2O | cytosol | - | CCO4_RS06145 | -
GLUR: glutamate racemase | D-Glutamate <-> L-glutamate | cytosol | 5.1.1.3 | 887281.3.570.peg | -
G1PT: ATP:L-glutamate 1-phosphotransferase | ATP + L-glutamate + H+ <-> ADP + L-Glutamyl 1-phosphate | cytosol | - | WP_002813287.1 or CCO4_RS01590 | -
GLNS: Glutamine Synthetase | ATP + L-glutamate + Ammonium -> ADP + L-glutamine + H+ + phosphate | cytosol | 6.3.1.2 | 887281.3.723_18.peg | -
GLUOX: L-Glutamate:NADP+ oxidoreductase (transaminating) | 2 L-glutamate + NADP+ <-> 2-Oxoglutarate + L-glutamine + H+ + NADPH | cytosol | 1.4.1.13 | CCO4_RS06880 and CCO4_RS06875 | -
GLUSx: glutamate synthase (NADH2) | 2-Oxoglutarate + L-glutamine + H+ + NADH -> 2 L-glutamate + NAD+ | cytosol | 1.4.1.13 | 887281.3.202_1.peg or 887281.3.203_2.peg | -
GLUDC: Glutamate Decarboxylase | L-glutamate + H+ -> 4-Aminobutanoate + CO2 | cytosol | 4.1.1.15 | CCO4_RS01280 or speA | -
P5CD: 1-pyrroline-5-carboxylate dehydrogenase | 1-Pyrroline-5-carboxylate + 2 H2O + NAD+ -> L-glutamate + H+ + NADH | cytosol | 1.5.1.12 | CCO4_RS07780 | -
PUTA3: 1-pyrroline-5-carboxylate dehydrogenase | L-Glutamate 5-semialdehyde + H2O + NAD+ -> L-glutamate + 2 H+ + NADH | cytosol | 1.5.1.12 | CCO4_RS07780 | -